One subsystem of Path2Models BMID000000140811, a genome-scale metabolic model of Ehrlichia ruminantium (strain Welgevonden): 5 reactions and 8 genes.
The model assigns no subsystems; reactions are grouped by the KEGG pathway of their KEGG reaction, so a group may be only a fragment of its pathway. Arrows are two-way because the pipeline did not curate directions.

- H(+) + (S)-methylmalonyl-CoA(5-) + ADP + phosphate <=> ATP + bicarbonate + propionyl-CoA(4-) in the intracellular. Propanoyl-CoA:carbon-dioxide ligase (ADP-forming) (EC 6.4.1.3), encoded by ERUM_RS02445 [Erum4460] or ERUM_RS02900 [Erum5320].
- 2 H(+) + (S)-3-methyl-2-oxovalerate + Thiamine diphosphate <=> CO(2) + 2-Methyl-1-hydroxybutyl-TPP in the intracellular. R07603 (EC 1.2.4.4), encoded by lpdA [Erum1420] or lpdA [Erum5130].
- H(+) + [Dihydrolipoyllysine-residue (2-methylpropanoyl)transferase] S-(2-methylbutanoyl)dihydrolipoyllysine + Thiamine diphosphate <=> 2-Methyl-1-hydroxybutyl-TPP + Enzyme N6-(lipoyl)lysine in the intracellular. R07604 (EC 1.2.4.4), encoded by lpdA [Erum1420] or lpdA [Erum5130].
- H(+) + NADH(2-) + Enzyme N6-(lipoyl)lysine <=> dihydrolipoylprotein + NAD(+) in the intracellular. enzyme N6-(dihydrolipoyl)lysine:NAD+ oxidoreductase (EC 1.8.1.4), encoded by lpdA [Erum1420] or lpdA [Erum5130] or ERUM_RS01455 [Erum2650] or odhB [Erum8200] or ERUM_RS00385 [Erum0670] or ERUM_RS00550 [Erum0980] or pdhA [Erum7520].
- dihydrolipoylprotein + 2-methylbutanoyl-CoA <=> CoA + [Dihydrolipoyllysine-residue (2-methylpropanoyl)transferase] S-(2-methylbutanoyl)dihydrolipoyllysine in the intracellular. (S)-2-methylbutanoyl-CoA:enzyme N6-(dihydrolipoyl)lysine S-(2-methylbutanoyl)transferase (EC 2.3.1.168), encoded by lpdA [Erum1420] or lpdA [Erum5130].

Subsystem: Valine, leucine and isoleucine degradation